NAD metabolism in Bacillus cereus ATCC 10987
Subsystem of AGORA2 Bacillus cereus ATCC 10987, a genome-scale metabolic model of Bacillus cereus ATCC 10987, version 2.01. It holds 18 reactions and 31 genes.

1. L-aspartate oxidase, EC 1.4.3.16
   L-aspartate + H2O + O2 => Hydrogen peroxide + Ammonium + Oxaloacetate  (cytosol)
   Genes: BCE_RS21630 or WP_001138548.1

2. L-aspartate oxidase, EC 1.4.3.16
   L-aspartate + Fumarate => H+ + Iminoaspartate + Succinate  (cytosol)

3. quinolinate synthase, EC 4.1.99.-
   Dihydroxyacetone phosphate + Iminoaspartate => 2 H2O + phosphate + quinolinate(2-)  (cytosol)
   Genes: 222523.6.4327.peg

4. Nicotinate-Nucleotide Diphosphorylase (Carboxylating), EC 2.4.2.19
   2 H+ + 5-Phospho-alpha-D-ribose 1-diphosphate + quinolinate(2-) => CO2 + Nicotinate D-ribonucleotide + Diphosphate  (cytosol)
   Genes: 222523.6.4328.peg

5. Nicotinate-Nucleotide Adenylyltransferase, EC 2.7.7.1, 2.7.7.18
   ATP + H+ + Nicotinate D-ribonucleotide => Deamino-NAD+ + Diphosphate  (cytosol)
   Genes: 222523.6.4228.peg

6. NAD synthase (nh3), EC 6.3.1.5, 6.3.5.1
   ATP + Deamino-NAD+ + Ammonium => AMP + H+ + NAD+ + Diphosphate  (cytosol)
   Genes: 222523.6.1983.peg

7. Nicotinate-nucleotide dimethylbenzimidazole phosphoribosyltransferase, EC 2.4.2.21
   5,6-Dimethylbenzimidazole + Nicotinate D-ribonucleotide => N1-(5-Phospho-alpha-D-ribosyl)-5,6-dimethylbenzimidazole + H+ + Nicotinate  (cytosol)

8. NAPRTase, EC 2.4.2.11
   H+ + Nicotinate + 5-Phospho-alpha-D-ribose 1-diphosphate => Nicotinate D-ribonucleotide + Diphosphate  (cytosol)
   Genes: BCE_RS23080 or BCE_RS03505 or WP_000658369.1 or WP_000222901.1

9. Nicotinate D-Ribonucleotide Phosphohydrolase, EC 3.1.3.-, 3.1.3.5
   H2O + Nicotinate D-ribonucleotide => Nicotinate D-ribonucleoside + phosphate  (cytosol)
   Genes: BCE_RS19980 or BCE_RS15185

10. nucleotide phosphatase, EC 2.4.2.1
   H+ + Nicotinate + alpha-D-Ribose 1-phosphate <=> Nicotinate D-ribonucleoside + phosphate  (cytosol)
   Genes: (BCE_RS07940 or BCE_RS19910 or BCE_RS24335) or (WP_001078446.1 or WP_000110707.1)

11. Nicotinamide-D-Ribonucleotide Amidohydrolase, EC 3.5.1.42
   H2O + NMN <=> Ammonium + Nicotinate D-ribonucleotide  (cytosol)
   Genes: WP_000768719.1 or BCE_RS15875 or WP_001009748.1 or BCE_RS14865 or WP_000844652.1 or BCE_RS13465

12. L-aspartate oxidase, EC 1.4.3.16
   L-aspartate + O2 => Hydrogen peroxide + H+ + Iminoaspartate  (cytosol)
   Genes: 222523.6.4329.peg

13. NAD Kinase, EC 2.7.1.23
   ATP + NAD+ => ADP + H+ + NADP+  (cytosol)
   Genes: BCE_RS06675

14. NAD kinase (dTTP), EC 2.7.1.23
   dTTP + NAD+ => dTDP + H+ + NADP+  (cytosol)
   Genes: BCE_RS06675

15. nicotinamide-nucleotide adenylyltransferase, EC 2.7.7.1, 2.7.7.18
   ATP + H+ + NMN => NAD+ + Diphosphate  (cytosol)
   Genes: BCE_RS20820 or BCE_RS21150

16. NMN phosphatase, EC 3.1.3.2
   ADP + H+ + NMN => ATP + N-Ribosylnicotinamide  (cytosol)
   Genes: BCE_RS10590 or BCE_RS18400

17. Purine-Nucleoside Phosphorylase, EC 2.4.2.-, 2.4.2.1
   phosphate + N-Ribosylnicotinamide <=> H+ + Nicotinamide + alpha-D-Ribose 1-phosphate  (cytosol)
   Genes: (BCE_RS24335 or BCE_RS19910 or BCE_RS07940) or BCE_RS19910 or (WP_001078446.1 or WP_000110707.1)

18. nicotinamidase, EC 3.5.1.19
   H2O + Nicotinamide => Nicotinate + Ammonium  (cytosol)
   Genes: BCE_RS11225 or BCE_RS00110

Genes: BCE_RS21630, WP_001138548.1, 222523.6.4329.peg, BCE_RS06675, 222523.6.1983.peg, BCE_RS23080, BCE_RS03505, WP_000658369.1, WP_000222901.1, BCE_RS20820, BCE_RS21150, BCE_RS10590, BCE_RS18400, BCE_RS11225, BCE_RS00110, 222523.6.4228.peg, 222523.6.4328.peg, BCE_RS07940, BCE_RS19910, BCE_RS24335, WP_001078446.1, WP_000110707.1, BCE_RS19980, BCE_RS15185, 222523.6.4327.peg, WP_000768719.1, BCE_RS15875, WP_001009748.1, BCE_RS14865, WP_000844652.1, BCE_RS13465